One subsystem of YH_bin_26_pep (JianfengLiu1/Biohydrogen_GEMs_iMeta), a genome-scale metabolic model of an organism or community that the file does not name: 1 reaction.
The model file names no subsystems; reactions are grouped by the subsystem or pathway that their identifiers have in BiGG, VMH, KEGG or MetaCyc, so a group may be only a fragment of its pathway.

Boundary reactions, extracellular space, both ways: Nitrate.

Subsystem: NO3 transport